One subsystem of SRR9220622.asm1 (Gibbons-Lab/2021_microbiome_course_data), a genome-scale metabolic model of an organism or community that the file does not name: 4 reactions and 3 genes.
The model file names no subsystems; reactions are grouped by the subsystem or pathway that their identifiers have in BiGG, VMH, KEGG or MetaCyc, so a group may be only a fragment of its pathway.

reaction | equation | compartment | EC | gene rule | PMID
Dihydropyrimidinase (5,6-dihydrouracil) | 5,6-dihydrouracil + H2O => N-Carbamoyl-beta-alanine + H+ | cytosol | 3.5.2.2 | k141_156_88 | -
Dihydropyrimidinase (dihydrothymine) | 5,6-Dihydrothymine + H2O => 3-Ureidoisobutyrate + H+ | cytosol | 3.5.2.2 | k141_156_88 | -
Dihydrouracil dehydrogenase (NADP) | 5,6-dihydrouracil + NADP+ <=> H+ + NADPH + Uracil | cytosol | 1.3.1.2 | k141_549_108 or (k141_321_139 and k141_549_108) | -
Dihydrothymin dehydrogenase (NADP) | 5,6-Dihydrothymine + NADP+ <=> H+ + NADPH + Thymine | cytosol | 1.3.1.2 | k141_549_108 or (k141_321_139 and k141_549_108) | -

Genes: k141_156_88, k141_549_108, k141_321_139

Subsystem: Pyrimidine catabolism